One subsystem of Eubacterium rectale (franciscozorrilla/Chalmers-iGEM2018), a genome-scale metabolic model of an organism or community that the file does not name: 18 reactions.

1. ATP:UDP phosphotransferase, EC 2.7.4.6
   ATP + UDP <-> ADP + UTP  (c_ere)

2. CTP synthase (NH3), EC 6.3.4.2
   ATP + Ammonium + UTP -> ADP + CTP + 2 H+ + Phosphate  (c_ere)

3. ribonucleoside-triphosphate reductase (UTP), EC 1.17.4.2
   Reduced thioredoxin + UTP -> dUTP + H2O + Oxidized thioredoxin  (c_ere)

4. dUTP nucleotidohydrolase, EC 3.6.1.19, 3.6.1.23
   dUTP + H2O -> dUMP + Diphosphate  (c_ere)

5. thymidylate synthase, EC 2.1.1.45
   dUMP + 5,10-Methylenetetrahydrofolate -> 7,8-Dihydrofolate + dTMP  (c_ere)

6. dTDP phosphohydrolase, EC 3.6.1.5
   H2O + dTDP <-> dTMP + Phosphate  (c_ere)

7. ATP:deoxyuridine 5'-phosphotransferase, EC 2.7.1.21
   ATP + Deoxyuridine <-> ADP + dUMP  (c_ere)

8. dCMP deaminase, EC 3.5.4.12
   dUMP + Ammonium <-> dCMP + H2O + H+  (c_ere)

9. thioredoxin reductase (NADPH), EC 1.8.1.9
   H+ + NADPH + Oxidized thioredoxin -> NADP+ + Reduced thioredoxin  (c_ere)

10. ATP:dTDP phosphotransferase, EC 2.7.4.6
   ATP + dTDP <-> ADP + dTTP  (c_ere)

11. DNA polymerase III complex, EC 2.7.7.7
   dTTP <-> dCTP  (c_ere)

12. carbamoyl-phosphate synthase (glutamine-hydrolysing), EC 6.3.5.5
   2 ATP + CO2 + L-Glutamine + 2 H2O -> 2 ADP + Carbamoyl phosphate + L-Glutamate + 2 H+ + Phosphate  (c_ere)

13. aspartate carbamoyltransferase, EC 2.1.3.2
   L-Aspartate + Carbamoyl phosphate -> N-Carbamoyl-L-aspartate + H+ + Phosphate  (c_ere)

14. ATP:cytidine 5'-phosphotransferase, EC 2.7.1.48
   ATP + Cytidine <-> ADP + CMP  (c_ere)

15. Uridine:phosphate alpha-D-ribosyltransferase, EC 2.4.2.3
   Phosphate + Uridine <-> alpha-D-Ribose 1-phosphate + Uracil  (c_ere)

16. dihydroorotic acid (Ortate), EC 1.3.98.1
   (S)-Dihydroorotate + Fumarate -> Orotate + Succinate  (c_ere)

17. Orotidine-5'-phosphate:diphosphate phospho-alpha-D-ribosyl-transferase, EC 2.4.2.10
   Orotate + 5-Phospho-alpha-D-ribose 1-diphosphate -> Diphosphate + Orotidine 5'-phosphate  (c_ere)

18. orotidine-5'-phosphate carboxy-lyase (UMP-forming), EC 4.1.1.23
   Orotidine 5'-phosphate -> CO2 + UMP  (c_ere)

Subsystem: Pyrimidine metabolism